2130.41 (emmamglass/Bacterial_Pathogens_GENRE_Database): Pyruvate metabolism
Organism: Ureaplasma urealyticum
3 reactions and 2 genes.
The model file names no subsystems; reactions are grouped by the subsystem or pathway that their identifiers have in BiGG, VMH, KEGG or MetaCyc, so a group may be only a fragment of its pathway.
The model names genes by KEGG entries, such as seri:SERIO_v1c11940. These are probably homologs, not this organism's own genes.

- (R)-S-Lactoylglutathione + H2O <=> GSH + D-Lactate + H+ in the cytosol. Glyoxalase Ii (EC 3.1.2.6), encoded by seri:SERIO_v1c11940.
- NTP + Pyruvate <=> NDP + Phosphoenolpyruvate + H+ in the cytosol. NTP:pyruvate O2-phosphotransferase (EC 2.7.1.40), encoded by uue:UUR10_0177.
- PPi + Oxaloacetate <=> Phosphate + CO2 + Phosphoenolpyruvate in the cytosol. Diphosphate:Oxaloacetate Carboxy-Lyase (Transphosphorylating;Phosphoenolpyruvate-Forming) (EC 4.1.1.38), no gene assigned.